Cardiolipin Biosynthesis CL(i-14:0/i-12:0/i-19:0/i-22:0) (SMP0061896, PW062848)

Organism: Homo sapiens
Category: Disease

Description
Cardiolipin (CL) is an important component of the inner mitochondrial membrane where it constitutes about 20% of the total lipid composition. It is essential for the optimal function of numerous enzymes that are involved in mitochondrial energy metabolism. (Wikipedia) Cardiolipin biosynthesis occurs mainly in the mitochondria, but there also exists an alternative synthesis route for CDP-diacylglycerol that takes place in the endoplasmic reticulum. This second route may supplement this pathway. All membrane-localized enzymes are coloured dark green in the image. First, dihydroxyacetone phosphate (or glycerone phosphate) from glycolysis is used by the cytosolic enzyme glycerol-3-phosphate dehydrogenase [NAD(+)] to synthesize sn-glycerol 3-phosphate. Second, the mitochondrial outer membrane enzyme glycerol-3-phosphate acyltransferase esterifies an acyl-group to the sn-1 position of sn-glycerol 3-phosphate to form 1-acyl-sn-glycerol 3-phosphate (lysophosphatidic acid or LPA). Third, the enzyme 1-acyl-sn-glycerol-3-phosphate acyltransferase converts LPA into phosphatidic acid (PA or 1,2-diacyl-sn-glycerol 3-phosphate) by esterifying an acyl-group to the sn-2 position of the glycerol backbone. PA is then transferred to the inner mitochondrial membrane to continue cardiolipin synthesis. Fourth, magnesium-dependent phosphatidate cytidylyltransferase catalyzes the conversion of PA into CDP-diacylglycerol. Fifth, CDP-diacylglycerol--glycerol-3-phosphate 3-phosphatidyltransferase synthesizes phosphatidylglycerophosphate (PGP). Sixth, phosphatidylglycerophosphatase and protein-tyrosine phosphatase dephosphorylates PGP to form phosphatidylglycerol (PG). Last, cardiolipin synthase catalyzes the synthesis of cardiolipin by transferring a phosphatidyl group from a second CDP-diacylglycerol to PG. It requires a divalent metal cation cofactor. Newly synthesized cardiolipins undergo remodeling, a process carried out by the enzyme tafazzin. A mutated tafazzin gene disrupts this post-synthetic remodeling and causes Barth syndrome (BTHS), an X-linked human disease (PMID: 16973164). BTHS patients seem to lack acyl specificity and consequently, many potential cardiolipin species can exist (PMID: 16226238).

Proteins
Phosphatidate cytidylyltransferase 2 (CDS2, O95674); Cardiolipin synthase (CRLS1, Q9UJA2); CDP-diacylglycerol--glycerol-3-phosphate 3-phosphatidyltransferase, mitochondrial (PGS1, Q32NB8); Glycerol-3-phosphate acyltransferase 1, mitochondrial (GPAM, Q9HCL2); Glycerol-3-phosphate dehydrogenase [NAD(+)], cytoplasmic (GPD1, P21695); Phosphatidylglycerophosphatase and protein-tyrosine phosphatase 1 (PTPMT1, Q8WUK0); 1-acyl-sn-glycerol-3-phosphate acyltransferase epsilon (AGPAT5, Q9NUQ2)

Metabolites
CDP-DG(i-14:0/i-12:0); CDP-DG(i-19:0/i-22:0); CL(i-14:0/i-12:0/i-19:0/i-22:0); Coenzyme A; Cytidine monophosphate; Cytidine triphosphate; Dihydroxyacetone phosphate; Glycerol 3-phosphate; Hydrogen Ion; Isododecanoyl-CoA; Isotetradecanoyl-CoA; LPA(i-14:0/0:0); NAD; NADH; PA(i-14:0/i-12:0); PG(i-14:0/i-12:0); PGP(i-14:0/i-12:0); Phosphate; Pyrophosphate; Water

Reactions
1. NADH + Dihydroxyacetone phosphate + Hydrogen Ion => NAD + Glycerol 3-phosphate; catalyst: Glycerol-3-phosphate dehydrogenase [NAD(+)], cytoplasmic (GPD1)
2. Isotetradecanoyl-CoA + Glycerol 3-phosphate => Coenzyme A + LPA(i-14:0/0:0); catalyst: Glycerol-3-phosphate acyltransferase 1, mitochondrial (GPAM)
3. LPA(i-14:0/0:0) + Isododecanoyl-CoA => Coenzyme A + PA(i-14:0/i-12:0); catalyst: 1-acyl-sn-glycerol-3-phosphate acyltransferase epsilon (AGPAT5)
4. PA(i-14:0/i-12:0) + Cytidine triphosphate => CDP-DG(i-14:0/i-12:0) + Pyrophosphate; catalyst: Phosphatidate cytidylyltransferase 2 (CDS2); EC 2.7.7.41
5. CDP-DG(i-14:0/i-12:0) + Glycerol 3-phosphate => Cytidine monophosphate + PGP(i-14:0/i-12:0); catalyst: CDP-diacylglycerol--glycerol-3-phosphate 3-phosphatidyltransferase, mitochondrial (PGS1); EC 2.7.8.5
6. Water + PGP(i-14:0/i-12:0) => PG(i-14:0/i-12:0) + Phosphate; catalyst: Phosphatidylglycerophosphatase and protein-tyrosine phosphatase 1 (PTPMT1)
7. PG(i-14:0/i-12:0) + CDP-DG(i-19:0/i-22:0) => Cytidine monophosphate + CL(i-14:0/i-12:0/i-19:0/i-22:0); catalyst: Cardiolipin synthase (CRLS1)

Linked pathways
Glycolysis via Dihydroxyacetone phosphate

References
PMID 16678169, PMID 21173190, PMID 22409430, PMID 18238778, PMID 16460752, PMID 24549054, PMID 7772607, PMID 14702039, PMID 17974005